One subsystem of Stanieria-Cyanosphaera (paromita98/RECONSTRUCTION-OF-GENOME-SCALE-METABOLIC-MODEL), a genome-scale metabolic model of Stanieria cyanosphaera: 7 reactions and 1 gene.

1. L-Cysteine hydrogen-sulfide-lyase (deaminating; pyruvate-forming), EC 4.4.1.1, 4.4.1.28
   H2O + L-Cysteine → H+ + Pyruvate + NH3 + H2S  (cytosol)
   Genes: NC_019748_1_4295754_4296686

2. L-Cystine L-Cysteine-lyase (deaminating), EC 4.4.1.13, 4.4.1.6, 4.4.1.8
   H2O + L-Cystine ⇌ Pyruvate + NH3 + Thiocysteine  (cytosol)

3. Cystathionine L-homocysteine-lyase (deaminating), EC 4.4.1.13, 4.4.1.6, 4.4.1.8
   H2O + Cystathionine → Pyruvate + NH3 + Homocysteine  (cytosol)

4. Selenocystathionine L-homocysteine-lyase (deaminating), EC 4.4.1.13, 4.4.1.6, 4.4.1.8
   H2O + Selenocystathionine → Pyruvate + NH3 + Selenohomocysteine  (cytosol)

5. S-Alkyl-L-cysteine alkylthiol-lyase (deaminating), EC 4.4.1.13, 4.4.1.6, 4.4.1.8
   H2O + H+ + S-Alkyl-L-cysteine → Pyruvate + NH3 + Alkyl thiol  (cytosol)

6. RS-CH2-CH(NH3+)COO- thiol-lyase (deaminating), EC 4.4.1.13, 4.4.1.6, 4.4.1.8
   H2O + H+ + S-Aryl-L-cysteine → Pyruvate + NH3 + RSH  (cytosol)

7. L-cystathionine L-homocysteine-lyase (deaminating; pyruvate-forming), EC 4.4.1.13, 4.4.1.6, 4.4.1.8
   H2O + (2R)-2-azaniumyl-4-{[(2R)-2-azaniumyl-2-carboxylatoethyl]sulfanyl}butanoate → Pyruvate + NH3 + Homocysteine  (cytosol)

Subsystem: S-(6-hydroxy-4-methylhexan-4-yl)-L-cysteinylglycine degradation